Capsella_rubella_SEED_model (dengxiao01/model_contorl): 2-oxoglutarate decarboxylation to succinyl-CoA
Organism: Capsella rubella
3 reactions and 6 genes.
The model file names no subsystems; reactions are grouped by the subsystem or pathway that their identifiers have in BiGG, VMH, KEGG or MetaCyc, so a group may be only a fragment of its pathway.

1. alpha ketoglutarate dehydrogenase m0, EC 1.2.4.2
   CO2 + Oxo-glutarate-dehydro-suc-DH-lipoyl → 2-Oxoglutarate + 2 H+ + Oxo-glutarate-dehydrogenase-lipoyl  (mitochondria_0)
   Genes: Carubv10016624m or Carubv10025801m

2. RXN-7716, EC 1.8.1.4
   NAD + Oxo-glutarate-dehydrogenase-DH-lipoyl ⇌ NADH + H+ + Oxo-glutarate-dehydrogenase-lipoyl  (mitochondria_0)
   Genes: Carubv10013431m or Carubv10008899m

3. dihydrolipoyllysine residue succinyltransferase m0, EC 2.3.1.61
   CoA + Oxo-glutarate-dehydro-suc-DH-lipoyl → H+ + Succinyl-CoA + Oxo-glutarate-dehydrogenase-DH-lipoyl  (mitochondria_0)
   Genes: Carubv10026364m or Carubv10006605m